MetaCyc:pseudouridine degradation in an organism or community that the file does not name
Subsystem of Model Exported from COBRA Toolbox (emilpaulitz/PCM), a genome-scale metabolic model of an organism or community that the file does not name. It holds 3 reactions.

- 2 H+, proton + D-Ribose 5-phosphate + Uracil + 0.447731 prot_standard -> H2O, water + Pseudouridine 5'-phosphate in the chloroplast. uracil hydro-lyase (adding D-ribose 5-phosphate;pseudouridine-5'-phosphate-forming) (EC 4.2.1.70), no gene assigned. Evidence and GPR from Uniprot or BRENDA
- H2O, water + Pseudouridine 5'-phosphate + 0.447731 prot_standard -> 2 H+, proton + D-Ribose 5-phosphate + Uracil in the chloroplast. uracil hydro-lyase (adding D-ribose 5-phosphate;pseudouridine-5'-phosphate-forming) (reversible) (EC 4.2.1.70), no gene assigned. Evidence and GPR from Uniprot or BRENDA
- Adenosine 5-triphosphate + H+, proton + Pseudouridine + 0.447731 prot_standard -> Adenosine 5-diphosphate + Pseudouridine 5'-phosphate in the chloroplast. ATP:pseudouridine 5'-phosphotransferase (EC 2.7.1.83), no gene assigned. Evidence and GPR from Uniprot or BRENDA